Generated by homology with MetaCyc database (JunGeng/Microbiota-D3): L-isoleucine biosynthesis III
Organism: Ruminococcus sp.
3 reactions and 7 genes.

1. (S)-2-aceto-2-hydroxybutanoate synthase;acetohydroxybutanoate synthase;pyruvate:2-oxobutanoate acetaldehydetransferase (decarboxylating), EC 2.2.1.6
   2-oxobutanoate + H+ + pyruvate => (S)-2-aceto-2-hydroxybutanoate + CO2  (system)
   Genes: YP_007783120.1 or YP_007783861.1 or YP_007783862.1 or YP_007784600.1 or YP_007784987.1

2. (R)-2,3-dihydroxy-3-methylpentanoate isomeroreductase;(R)-2,3-dihydroxy-3-methylpentanoate:NADP+ oxidoreductase (isomerizing), EC 1.1.1.86
   (S)-2-aceto-2-hydroxybutanoate + NADPH + H+ => (R)-2,3-dihydroxy-3-methylpentanoate + NADP+  (system)
   Genes: YP_007784599.1

3. 2,3-dihydroxy-3-methylvalerate hydro-lyase;(R)-2,3-dihydroxy-3-methylpentanoate dehydratase;dihydroxy-acid dehydratase, EC 4.2.1.9
   (R)-2,3-dihydroxy-3-methylpentanoate => (S)-3-methyl-2-oxopentanoate + H2O  (system)
   Genes: YP_007784988.1